Atrazine degradation in Lacticaseibacillus casei CRF28
Subsystem of Lactobacillus casei CRF28 (Tjmoutinho/Lactobacillus), a genome-scale metabolic model of Lacticaseibacillus casei CRF28. It holds 4 reactions and 2 genes.
The model file names no subsystems; reactions are grouped by the subsystem or pathway that their identifiers have in BiGG, VMH, KEGG or MetaCyc, so a group may be only a fragment of its pathway.

- H2O + H+ + Cyromazine ⇌ NH3 + N-Cyclopropylammeline in the cytosol. rxn04779 (EC 3.5.4.-), encoded by 1051654_._3_._peg_._1407.
- H2O + H+ + N-Cyclopropylammeline ⇌ NH3 + N-Cyclopropylammelide in the cytosol. rxn04780 (EC 3.5.4.-), encoded by 1051654_._3_._peg_._1407.
- H2O + H+ + N-Cyclopropylammelide ⇌ Cyanuric acid + Cyclopropylamine in the cytosol. rxn04781 (EC 3.5.4.-), encoded by 1051654_._3_._peg_._1407.
- H2O + Biuret ⇌ NH3 + Allophanate in the cytosol. biuret amidohydrolase (EC 3.5.1.84), encoded by 1051654_._3_._peg_._1224.